The Consensus Genome-Scale Metabolic Model of Yeast (hongzhonglu/digital_cell_course): Pantothenate and coa biosynthesis
Organism: Saccharomyces cerevisiae S288C
10 reactions and 10 genes.

1. 2-dehydropantoate 2-reductase, EC 1.1.1.169
   2-dehydropantoate + H+ + NADPH → (R)-pantoate + NADP(+)  (cytoplasm)
   Genes: PAN5 [YHR063C]
   KEGG R02472; MetaNetX MNXR97779

2. pantothenate synthase, EC 6.3.2.1
   (R)-pantoate + ATP + beta-alanine → (R)-pantothenate + AMP + diphosphate + H+  (cytoplasm)
   Genes: PAN6 [YIL145C]
   KEGG R02473; MetaNetX MNXR102345

3. pantothenate kinase, EC 2.7.1.33
   (R)-pantothenate + ATP → (R)-4'-phosphopantothenic acid + ADP + H+  (cytoplasm)
   Genes: CAB1 [YDR531W]
   KEGG R03018; MetaNetX MNXR103050

4. phosphopantothenate-cysteine ligase, EC 6.3.2.5
   (R)-4'-phosphopantothenic acid + CTP + L-cysteine → CMP + diphosphate + H+ + N-[(R)-4-phosphonopantothenoyl]-L-cysteine  (cytoplasm)
   Genes: CAB2 [YIL083C]
   KEGG R04231; MetaNetX MNXR103119

5. phosphopantothenoylcysteine decarboxylase, EC 4.1.1.36
   H+ + N-[(R)-4-phosphonopantothenoyl]-L-cysteine → CO2 + pantetheine 4'-phosphate  (cytoplasm)
   Genes: CAB3 [YKL088W] and SIS2 [YKR072C] and VHS3 [YOR054C]
   KEGG R03269; MetaNetX MNXR103098

6. pantetheine-phosphate adenylyltransferase, EC 2.7.7.3
   ATP + H+ + pantetheine 4'-phosphate → 3'-dephospho-CoA + diphosphate  (cytoplasm)
   Genes: CAB4 [YGR277C]
   Evidence: PMID 19266201
   KEGG R03035; MetaNetX MNXR95892

7. dephospho-CoA kinase
   3'-dephospho-CoA + ATP → ADP + CoA + H+  (cytoplasm)
   Genes: CAB5 [YDR196C]
   KEGG R00130; MetaNetX MNXR97762

8. 3-methyl-2-oxobutanoate hydroxymethyltransferase, EC 2.1.2.11
   3-methyl-2-oxobutanoate + 5,10-methylenetetrahydrofolate + H2O → 2-dehydropantoate + THF  (mitochondrion)
   Genes: ECM31 [YBR176W]
   KEGG R01226; MetaNetX MNXR101702

9. panthetheine-phosphate adenylyltransferase
   ATP + H+ + pantetheine 4'-phosphate → 3'-dephospho-CoA + diphosphate  (mitochondrion)
   KEGG R03035; MetaNetX MNXR95892

10. dephospho-CoA kinase, EC 2.7.1.24
   3'-dephospho-CoA + ATP → ADP + CoA + H+  (mitochondrion)
   Genes: CAB5 [YDR196C]
   KEGG R00130; MetaNetX MNXR97762